Aminobenzoate degradation in Faucicola osloensis
Subsystem of 34062.3 (emmamglass/ProbioticsAndWomensHealth), a genome-scale metabolic model of Faucicola osloensis. It holds 4 reactions and 7 genes.
The model file names no subsystems; reactions are grouped by the subsystem or pathway that their identifiers have in BiGG, VMH, KEGG or MetaCyc, so a group may be only a fragment of its pathway.
Gene identifiers with a prefix, such as amc:MADE_1001325, appear to be sequence matches in KEGG and can belong to other species.

- Cyanobenzene + 2 H2O <-> Benzoate + NH3 in the cytosol. Nitrile aminohydrolase (EC 3.5.5.1), encoded by amc:MADE_1001325.
- Benzamide + H2O -> NH3 + Benzoate in the cytosol. Acylamide aminohydrolase (EC 3.5.1.4), encoded by vei:Veis_0353 or lagg:B0E33_10030 or mos:AXE82_09250.
- Vanillin + H2O + NAD <-> Vanillate + NADH + 2 H+ in the cytosol. vanillin:NAD oxidoreductase (EC 1.2.1.67), encoded by pstg:E8M01_18255 or phr:C6569_00880.
- (S)-Mandelate + FMN <-> Benzoylformate + FMNH2 in the cytosol. (S)-2-Hydroxy-2-Phenylacetate:Acceptor 2-Oxidoreductase (EC 1.1.99.31), encoded by bhm:D558_0941.

Genes: amc:MADE_1001325, vei:Veis_0353, lagg:B0E33_10030, mos:AXE82_09250, pstg:E8M01_18255, phr:C6569_00880, bhm:D558_0941